AGORA2 Blautia nov ERR2230061: Arginine and proline metabolism
Organism: Blautia nov ERR2230061
14 reactions and 25 genes.

reaction | equation | compartment | EC | gene rule | PMID
5-deoxyadenosine nuclosidase | 5-Deoxyadenosine + H2O => 5-deoxyribose + Adenine | cytosol | - | - | -
acetylornithine transaminase | N(2)-acetyl-L-ornithine + 2-Oxoglutarate <=> 2-acetamido-5-oxopentanoate + L-glutamate | cytosol | 2.6.1.11 | ERR2230061.contigs.RAST.CDS.4028 | -
glutamate 5-kinase | ATP + L-glutamate => ADP + L-Glutamate 5-phosphate | cytosol | 2.7.2.11 | ERR2230061.contigs.RAST.CDS.1180 | -
Glutamate-5-semialdehyde dehydrogenase, reversible | L-Glutamate 5-phosphate + H+ + NADPH <=> L-Glutamate 5-semialdehyde + NADP+ + phosphate | cytosol | 1.2.1.41 | ERR2230061.contigs.RAST.CDS.1183 | -
ornithine transacetylase | N(2)-acetyl-L-ornithine + L-glutamate <=> N-acetyl-L-glutamate(2-) + Ornithine | cytosol | 2.3.1.35 | ERR2230061.contigs.RAST.CDS.4026 | -
acetylglutamate kinase | N-acetyl-L-glutamate(2-) + ATP => N-acetyl-L-gamma-glutamyl phosphate(3-) + ADP | cytosol | 2.7.2.8 | ERR2230061.contigs.RAST.CDS.4027 | -
arginine decarboxylase | L-arginine + H+ => agmatinium(2+) + CO2 | cytosol | 4.1.1.19 | ERR2230061.contigs.RAST.CDS.3646 or ERR2230061.contigs.RAST.CDS.3849 | -
agmatinase | agmatinium(2+) + H2O => Putrescine + Urea | cytosol | 3.5.3.11 | ERR2230061.contigs.RAST.CDS.3644 | -
urease | H2O + 2 H+ + Urea => CO2 + 2 Ammonium | cytosol | 3.5.1.5 | (ERR2230061.contigs.RAST.CDS.4298 and ERR2230061.contigs.RAST.CDS.4299 and ERR2230061.contigs.RAST.CDS.4300) or (ERR2230061.contigs.RAST.CDS.4302 and ERR2230061.contigs.RAST.CDS.4304 and ERR2230061.contigs.RAST.CDS.4303 and ERR2230061.contigs.RAST.CDS.4305) | -
Carbamate kinase | ATP + CO2 + Ammonium => ADP + Carbamoyl phosphate + 2 H+ | cytosol | - | ERR2230061.contigs.RAST.CDS.2007 or ERR2230061.contigs.RAST.CDS.661 | -
L-Erythro-4-Hydroxyglutamate:2-Oxoglutarate Aminotransferase | 2-Oxoglutarate + erythro-4-hydroxy-L-glutamate(1-) => 4-hydroxy-2-oxoglutarate(2-) + L-glutamate | cytosol | 2.6.1.1 | ERR2230061.contigs.RAST.CDS.163 or ERR2230061.contigs.RAST.CDS.292 or ERR2230061.contigs.RAST.CDS.1978 or ERR2230061.contigs.RAST.CDS.1277 or ERR2230061.contigs.RAST.CDS.1472 | -
methylthioadenosine nucleosidase | 5-Methylthioadenosine + H2O => 5-Methylthio-D-ribose + Adenine | cytosol | 3.2.2.16 | (ERR2230061.contigs.RAST.CDS.2235 or ERR2230061.contigs.RAST.CDS.3738) and (ERR2230061.contigs.RAST.CDS.3738 or ERR2230061.contigs.RAST.CDS.2235) | -
L-ProlineNADP+ 5-oxidoreductase | NADP+ + L-proline <=> 1-Pyrroline-5-carboxylate + 2 H+ + NADPH | cytosol | 1.5.1.2 | ERR2230061.contigs.RAST.CDS.4124 | -
L-ProlineNAD+ 5-Oxidoreductase | NAD+ + L-proline => 1-Pyrroline-5-carboxylate + 2 H+ + NADH | cytosol | 1.5.1.2, 1.5.99.8 | ERR2230061.contigs.RAST.CDS.4124 | -